2-Oxocarboxylic acid metabolism - Shewanella marisflavi
KEGG pathway smav01210
Organism: Shewanella marisflavi (Prokaryotes > Bacteria > other Gammaproteobacteria > Shewanella)
The steps and any description are KEGG's general ones. This genome's genes are matched to them by orthology.
Class: Pathway map

2-Oxocarboxylic acids, also called 2-oxo acids and alpha-keto acids, are the most elementary set of metabolites that includes pyruvate (2-oxopropanoate), 2-oxobutanoate, oxaloacetate (2-oxosuccinate) and 2-oxoglutarate. This diagram illustrates the architecture of chain extension and modification reaction modules for 2-oxocarboxylic acids. The chain extension module RM001 is a tricarboxylic pathway where acetyl-CoA derived carbon is used to extend the chain length by one. The chain modification modules RM002 (including RM032) and RM033, together with a reductive amination step (RC00006 or RC00036), generate basic and branched-chain amino acids, respectively. The modification module RM030 is used in the biosynthesis of glucosinolates, a class of plant secondary metabolites, for conversion to oxime followed by addition of thio-glucose moiety. Furthermore, the chain extension from 2-oxoadipate to 2-oxosuberate is followed by coenzyme B biosynthesis in methonogenic archaea.

Valine/isoleucine biosynthesis, pyruvate => valine / 2-oxobutanoate => isoleucine (module M00019, complete in this genome)
Step 1: Pyruvate => (S)-2-Acetolactate. (S)-2-Acetolactate + CO2 <=> 2 Pyruvate (R00226, EC 2.2.1.6). Catalysed by acetolactate synthase I/II/III large subunit: CFF01_01410, CFF01_10515; acetolactate synthase I/III small subunit: CFF01_10520; acetolactate synthase II small subunit: CFF01_01415.
Step 2: (S)-2-Acetolactate <=> 3-Hydroxy-3-methyl-2-oxobutanoic acid (R05071, EC 1.1.1.86). Catalysed by ketol-acid reductoisomerase: CFF01_01405.
Step 3: 3-Hydroxy-3-methyl-2-oxobutanoic acid => (R)-2,3-Dihydroxy-3-methylbutanoate. (R)-2,3-Dihydroxy-3-methylbutanoate + NADP+ <=> 3-Hydroxy-3-methyl-2-oxobutanoic acid + NADPH + H+ (R04440, EC 1.1.1.86). Catalysed by ketol-acid reductoisomerase: CFF01_01405.
- Alternative to steps 2-3: (S)-2-Acetolactate => (R)-2,3-Dihydroxy-3-methylbutanoate. (R)-2,3-Dihydroxy-3-methylbutanoate + NADP+ <=> (S)-2-Acetolactate + NADPH + H+ (R04439, EC 1.1.1.86). Catalysed by ketol-acid reductoisomerase: CFF01_01405.
Step 4: (R)-2,3-Dihydroxy-3-methylbutanoate => 3-Methyl-2-oxobutanoic acid. (R)-2,3-Dihydroxy-3-methylbutanoate <=> 3-Methyl-2-oxobutanoic acid + H2O (R04441, EC 4.2.1.9). Catalysed by dihydroxy-acid dehydratase: CFF01_01425.
Step 5: 3-Methyl-2-oxobutanoic acid <=> L-Valine. L-Valine + 2-Oxoglutarate <=> 3-Methyl-2-oxobutanoic acid + L-Glutamate (R01214, EC 2.6.1.42). Catalysed by branched-chain amino acid aminotransferase: CFF01_01355, CFF01_01420.
Step 6: New starting compound: 2-Oxobutanoate => (S)-2-Aceto-2-hydroxybutanoate. Pyruvate + 2-Oxobutanoate <=> (S)-2-Aceto-2-hydroxybutanoate + CO2 (R08648, EC 2.2.1.6). Catalysed by acetolactate synthase I/II/III large subunit: CFF01_01410, CFF01_10515; acetolactate synthase I/III small subunit: CFF01_10520; acetolactate synthase II small subunit: CFF01_01415.
Step 7: (S)-2-Aceto-2-hydroxybutanoate <=> (R)-3-Hydroxy-3-methyl-2-oxopentanoate (R05069, EC 1.1.1.86). Catalysed by ketol-acid reductoisomerase: CFF01_01405.
Step 8: (R)-3-Hydroxy-3-methyl-2-oxopentanoate => (R)-2,3-Dihydroxy-3-methylpentanoate. (R)-2,3-Dihydroxy-3-methylpentanoate + NADP+ <=> (R)-3-Hydroxy-3-methyl-2-oxopentanoate + NADPH + H+ (R05068, EC 1.1.1.86). Catalysed by ketol-acid reductoisomerase: CFF01_01405.
Step 9: (R)-2,3-Dihydroxy-3-methylpentanoate => (S)-3-Methyl-2-oxopentanoic acid. (R)-2,3-Dihydroxy-3-methylpentanoate <=> (S)-3-Methyl-2-oxopentanoic acid + H2O (R05070, EC 4.2.1.9). Catalysed by dihydroxy-acid dehydratase: CFF01_01425.
Step 10: (S)-3-Methyl-2-oxopentanoic acid <=> L-Isoleucine. L-Isoleucine + 2-Oxoglutarate <=> (S)-3-Methyl-2-oxopentanoic acid + L-Glutamate (R02199, EC 2.6.1.42). Catalysed by branched-chain amino acid aminotransferase: CFF01_01355, CFF01_01420.

Citrate cycle, first carbon oxidation, oxaloacetate => 2-oxoglutarate (module M00010, complete in this genome)
Step 1: Oxaloacetate + Acetyl-CoA => Citrate. Citrate + CoA <=> Acetyl-CoA + H2O + Oxaloacetate (R00351, EC 2.3.3.1, 2.3.3.5). Catalysed by citrate synthase: CFF01_11095; 2-methylcitrate synthase: CFF01_10270.
Step 2: Citrate => Isocitrate. Citrate <=> cis-Aconitate + H2O (R01325, EC 4.2.1.3). Catalysed by aconitate hydratase 2 / 2-methylisocitrate dehydratase: acnB (CFF01_16795). Then: Isocitrate <=> cis-Aconitate + H2O (R01900, EC 4.2.1.3). Catalysed by aconitate hydratase 2 / 2-methylisocitrate dehydratase: acnB. Alternatively: Citrate <=> Isocitrate (R01324, EC 4.2.1.3). Catalysed by aconitate hydratase 2 / 2-methylisocitrate dehydratase: acnB.
Step 3: Isocitrate => 2-Oxoglutarate. Isocitrate + NADP+ <=> Oxalosuccinate + NADPH + H+ (R01899, EC 1.1.1.42). Catalysed by isocitrate dehydrogenase: CFF01_11530. Then: Oxalosuccinate <=> 2-Oxoglutarate + CO2 (R00268, EC 1.1.1.42). Catalysed by isocitrate dehydrogenase: CFF01_11530. Alternatively: Isocitrate + NADP+ <=> 2-Oxoglutarate + CO2 + NADPH + H+ (R00267, EC 1.1.1.42). Catalysed by isocitrate dehydrogenase: CFF01_11530. Alternatively: Isocitrate + NAD+ <=> 2-Oxoglutarate + CO2 + NADH + H+ (R00709, EC 1.1.1.41). Catalysed by isocitrate dehydrogenase (NAD+): CFF01_05595.

Ornithine biosynthesis, glutamate => ornithine (module M00028, complete in this genome)
Step 1: L-Glutamate => N-Acetyl-L-glutamate. Acetyl-CoA + L-Glutamate <=> CoA + N-Acetyl-L-glutamate (R00259, EC 2.3.1.1). Catalysed by amino-acid N-acetyltransferase: CFF01_17120.
Step 2: N-Acetyl-L-glutamate => N-Acetyl-L-glutamate 5-phosphate. ATP + N-Acetyl-L-glutamate <=> ADP + N-Acetyl-L-glutamate 5-phosphate (R02649, EC 2.7.2.8). Catalysed by acetylglutamate kinase: argB (CFF01_01025).
Step 3: N-Acetyl-L-glutamate 5-phosphate => N-Acetyl-L-glutamate 5-semialdehyde. N-Acetyl-L-glutamate 5-semialdehyde + Orthophosphate + NADP+ <=> N-Acetyl-L-glutamate 5-phosphate + NADPH + H+ (R03443, EC 1.2.1.38). Catalysed by N-acetyl-gamma-glutamyl-phosphate reductase: CFF01_01020.
Step 4: N-Acetyl-L-glutamate 5-semialdehyde => N-Acetylornithine. N-Acetylornithine + 2-Oxoglutarate <=> N-Acetyl-L-glutamate 5-semialdehyde + L-Glutamate (R02283, EC 2.6.1.11). Catalysed by acetylornithine/N-succinyldiaminopimelate aminotransferase: CFF01_02835.
Step 5: N-Acetylornithine => L-Ornithine. N-Acetylornithine + H2O <=> Acetate + L-Ornithine (R00669, EC 3.5.1.16). Catalysed by acetylornithine deacetylase: CFF01_01015.

Leucine biosynthesis, 2-oxoisovalerate => 2-oxoisocaproate (module M00432, complete in this genome)
Step 1: 3-Methyl-2-oxobutanoic acid + Acetyl-CoA => alpha-Isopropylmalate. alpha-Isopropylmalate + CoA <=> Acetyl-CoA + 3-Methyl-2-oxobutanoic acid + H2O (R01213, EC 2.3.3.13). Catalysed by 2-isopropylmalate synthase: CFF01_17090.
Step 2: alpha-Isopropylmalate => (2R,3S)-3-Isopropylmalate. alpha-Isopropylmalate <=> 2-Isopropylmaleate + H2O (R03968, EC 4.2.1.33). Catalysed by 3-isopropylmalate/(R)-2-methylmalate dehydratase large subunit: leuC (CFF01_17080); 3-isopropylmalate/(R)-2-methylmalate dehydratase small subunit: leuD (CFF01_17075). Then: (2R,3S)-3-Isopropylmalate <=> 2-Isopropylmaleate + H2O (R04001, EC 4.2.1.33). Catalysed by 3-isopropylmalate/(R)-2-methylmalate dehydratase large subunit: leuC; 3-isopropylmalate/(R)-2-methylmalate dehydratase small subunit: leuD.
Step 3: (2R,3S)-3-Isopropylmalate => 4-Methyl-2-oxopentanoate. (2R,3S)-3-Isopropylmalate + NAD+ <=> (2S)-2-Isopropyl-3-oxosuccinate + NADH + H+ (R04426, EC 1.1.1.85). Catalysed by 3-isopropylmalate dehydrogenase: leuB (CFF01_17085). Then: 4-Methyl-2-oxopentanoate + CO2 <=> (2S)-2-Isopropyl-3-oxosuccinate (R01652). Non-enzymatic.

Isoleucine biosynthesis, pyruvate => 2-oxobutanoate (module M00535, partly present)
Step 1: Pyruvate => (R)-2-Methylmalate. Reaction R07399. No gene is listed for this step.
Step 2: (R)-2-Methylmalate => 2-Methylmaleate. (R)-2-Methylmalate <=> 2-Methylmaleate + H2O (R03896, EC 4.2.1.35). Catalysed by 3-isopropylmalate/(R)-2-methylmalate dehydratase large subunit: leuC; 3-isopropylmalate/(R)-2-methylmalate dehydratase small subunit: leuD.
Step 3: 2-Methylmaleate => D-erythro-3-Methylmalate. 2-Methylmaleate + H2O <=> D-erythro-3-Methylmalate (R03898, EC 4.2.1.35). Catalysed by 3-isopropylmalate/(R)-2-methylmalate dehydratase large subunit: leuC; 3-isopropylmalate/(R)-2-methylmalate dehydratase small subunit: leuD.
Step 4: D-erythro-3-Methylmalate => 2-Oxobutanoate. 2-Oxobutanoate + CO2 + NADH + H+ <=> D-erythro-3-Methylmalate + NAD+ (R00994, EC 1.1.1.85). Catalysed by 3-isopropylmalate dehydrogenase: leuB.

Further reactions
- L-Aspartate => 4-Phospho-L-aspartate. ATP + L-Aspartate <=> ADP + 4-Phospho-L-aspartate (R00480, EC 2.7.2.4). Catalysed by aspartate kinase: CFF01_15605.
- 4-Phospho-L-aspartate => L-Aspartate 4-semialdehyde. L-Aspartate 4-semialdehyde + Orthophosphate + NADP+ <=> 4-Phospho-L-aspartate + NADPH + H+ (R02291, EC 1.2.1.11). Catalysed by aspartate-semialdehyde dehydrogenase: CFF01_07785.
- 2-Oxoglutarate <=> L-Glutamate. L-Alanine + 2-Oxoglutarate <=> Pyruvate + L-Glutamate (R00258, EC 2.6.1.2). Catalysed by alanine-synthesizing transaminase: CFF01_09780.
- Links 2-Oxoglutarate + L-Phenylalanine and L-Glutamate + Phenylpyruvate. L-Phenylalanine + 2-Oxoglutarate <=> Phenylpyruvate + L-Glutamate (R00694, EC 2.6.1.1). Catalysed by aspartate aminotransferase: CFF01_09580.
- Links 2-Oxoglutarate + L-Tyrosine and L-Glutamate + 3-(4-Hydroxyphenyl)pyruvate. L-Tyrosine + 2-Oxoglutarate <=> 3-(4-Hydroxyphenyl)pyruvate + L-Glutamate (R00734, EC 2.6.1.1). Catalysed by aspartate aminotransferase: CFF01_09580.
- 2-Oxoglutarate => Succinyl-CoA. 2-Oxoglutarate + CoA + NAD+ <=> Succinyl-CoA + CO2 + NADH + H+ (R08549, EC 1.2.1.105). Catalysed by 2-oxoglutarate dehydrogenase E1 component: sucA (CFF01_11070); dihydrolipoyl dehydrogenase: lpdA (CFF01_16820); 2-oxoglutarate dehydrogenase E2 component (dihydrolipoamide succinyltransferase): CFF01_11065.
- 2-Oxoadipate => Glutaryl-CoA. 2-Oxoadipate + CoA + NAD+ <=> Glutaryl-CoA + CO2 + NADH + H+ (R01933, EC 1.2.1.-). Catalysed by dihydrolipoyl dehydrogenase: lpdA; 2-oxoglutarate dehydrogenase E2 component (dihydrolipoamide succinyltransferase): CFF01_11065.
- Pyruvate => Acetyl-CoA. Pyruvate + CoA + NAD+ <=> Acetyl-CoA + CO2 + NADH + H+ (R00209, EC 1.2.1.104). Catalysed by pyruvate dehydrogenase E1 component: aceE (CFF01_16830); dihydrolipoyl dehydrogenase: lpdA; pyruvate dehydrogenase E2 component (dihydrolipoyllysine-residue acetyltransferase): aceF (CFF01_16825).
- 3-Methyl-2-oxobutanoic acid => 2-Methylpropanoyl-CoA. 3-Methyl-2-oxobutanoic acid + CoA + NAD+ <=> 2-Methylpropanoyl-CoA + CO2 + NADH + H+ (R01210, EC 1.2.1.25). Catalysed by 2-oxoisovalerate dehydrogenase E1 component subunit alpha: CFF01_09720; 2-oxoisovalerate dehydrogenase E1 component subunit beta: CFF01_09715; dihydrolipoyl dehydrogenase: lpdA; 2-oxoisovalerate dehydrogenase E2 component (dihydrolipoyl transacylase): CFF01_09710; 2-oxoisovalerate dehydrogenase E1 component: CFF01_15010.
- 2-Oxobutanoate <=> (S)-2-Aminobutanoate. (S)-2-Aminobutanoate + 2-Oxoglutarate <=> 2-Oxobutanoate + L-Glutamate (R10991, EC 2.6.1.42). Catalysed by branched-chain amino acid aminotransferase: CFF01_01355, CFF01_01420.
- (S)-3-Methyl-2-oxopentanoic acid => (S)-2-Methylbutanoyl-CoA. (S)-3-Methyl-2-oxopentanoic acid + CoA + NAD+ <=> (S)-2-Methylbutanoyl-CoA + CO2 + NADH + H+ (R03171, EC 1.2.1.25). Catalysed by 2-oxoisovalerate dehydrogenase E1 component subunit alpha: CFF01_09720; 2-oxoisovalerate dehydrogenase E1 component subunit beta: CFF01_09715; dihydrolipoyl dehydrogenase: lpdA; 2-oxoisovalerate dehydrogenase E2 component (dihydrolipoyl transacylase): CFF01_09710; 2-oxoisovalerate dehydrogenase E1 component: CFF01_15010.
- Oxaloacetate <=> L-Aspartate. L-Aspartate + 2-Oxoglutarate <=> Oxaloacetate + L-Glutamate (R00355, EC 2.6.1.1). Catalysed by aspartate aminotransferase: CFF01_09580.
- alpha-Isopropylmalate => (2R,3S)-3-Isopropylmalate. (2R,3S)-3-Isopropylmalate <=> alpha-Isopropylmalate (R10170, EC 4.2.1.33). Catalysed by 3-isopropylmalate/(R)-2-methylmalate dehydratase large subunit: leuC; 3-isopropylmalate/(R)-2-methylmalate dehydratase small subunit: leuD.
- (2R,3S)-3-Isopropylmalate => 4-Methyl-2-oxopentanoate. (2R,3S)-3-Isopropylmalate + NAD+ <=> 4-Methyl-2-oxopentanoate + CO2 + NADH + H+ (R10052, EC 1.1.1.85). Catalysed by 3-isopropylmalate dehydrogenase: leuB.
- 4-Methyl-2-oxopentanoate <=> L-Leucine. L-Leucine + 2-Oxoglutarate <=> 4-Methyl-2-oxopentanoate + L-Glutamate (R01090, EC 2.6.1.42). Catalysed by branched-chain amino acid aminotransferase: CFF01_01355, CFF01_01420.
- 4-Methyl-2-oxopentanoate => 3-Methylbutanoyl-CoA. 4-Methyl-2-oxopentanoate + CoA + NAD+ <=> 3-Methylbutanoyl-CoA + CO2 + NADH + H+ (R01651, EC 1.2.1.25). Catalysed by 2-oxoisovalerate dehydrogenase E1 component subunit alpha: CFF01_09720; 2-oxoisovalerate dehydrogenase E1 component subunit beta: CFF01_09715; dihydrolipoyl dehydrogenase: lpdA; 2-oxoisovalerate dehydrogenase E2 component (dihydrolipoyl transacylase): CFF01_09710; 2-oxoisovalerate dehydrogenase E1 component: CFF01_15010.
- L-Alanine <=> Pyruvate. L-Alanine + Glyoxylate <=> Pyruvate + Glycine (R00369, EC 2.6.1.44). Catalysed by alanine-glyoxylate transaminase / serine-glyoxylate transaminase / serine-pyruvate transaminase: CFF01_01435.
- 2-(2'-Methylthio)ethylmalic acid <=> 3-(2'-Methylthio)ethylmalic acid (R08620, EC 4.2.1.170). Catalysed by 3-isopropylmalate/(R)-2-methylmalate dehydratase large subunit: leuC.
- Links 2-Oxo-5-methylthiopentanoic acid and Homomethionine. 2-Oxo-5-methylthiopentanoic acid + L-Amino acid <=> Homomethionine + 2-Oxo acid (R08622, EC 2.6.1.-). Catalysed by branched-chain amino acid aminotransferase: CFF01_01355, CFF01_01420.
- 2-(3'-Methylthio)propylmalic acid <=> 3-(3'-Methylthio)propylmalic acid (R08624, EC 4.2.1.170). Catalysed by 3-isopropylmalate/(R)-2-methylmalate dehydratase large subunit: leuC.
- Links 2-Oxo-6-methylthiohexanoic acid and Dihomomethionine. 2-Oxo-6-methylthiohexanoic acid + L-Amino acid <=> Dihomomethionine + 2-Oxo acid (R08626, EC 2.6.1.-). Catalysed by branched-chain amino acid aminotransferase: CFF01_01355, CFF01_01420.
- 2-(4'-Methylthio)butylmalic acid <=> 3-(4'-Methylthio)butylmalic acid (R08628, EC 4.2.1.170). Catalysed by 3-isopropylmalate/(R)-2-methylmalate dehydratase large subunit: leuC.
- 2-(5'-Methylthio)pentylmalic acid <=> 3-(5'-Methylthio)pentylmalic acid (R08634, EC 4.2.1.170). Catalysed by 3-isopropylmalate/(R)-2-methylmalate dehydratase large subunit: leuC.
- 2-(6'-Methylthio)hexylmalic acid <=> 3-(6'-Methylthio)hexylmalic acid (R08641, EC 4.2.1.170). Catalysed by 3-isopropylmalate/(R)-2-methylmalate dehydratase large subunit: leuC.
- 2-(7'-Methylthio)heptylmalic acid <=> 3-(7'-Methylthio)heptylmalic acid (R08645, EC 4.2.1.170). Catalysed by 3-isopropylmalate/(R)-2-methylmalate dehydratase large subunit: leuC.

Modules complete in this genome
- Valine/isoleucine biosynthesis, pyruvate => valine / 2-oxobutanoate => isoleucine (M00019)
- Ornithine biosynthesis, glutamate => ornithine (M00028)
- Citrate cycle, first carbon oxidation, oxaloacetate => 2-oxoglutarate (M00010)
- Citrate cycle, second carbon oxidation, 2-oxoglutarate => oxaloacetate (M00011)
- Leucine biosynthesis, 2-oxoisovalerate => 2-oxoisocaproate (M00432)
- Pyruvate oxidation, pyruvate => acetyl-CoA (M00307)
